aflatoxins B2 and G2 biosynthesis in an organism or community that the file does not name
Subsystem of Prokaryote_Universal (emmamglass/reconstructor), a genome-scale metabolic model of an organism or community that the file does not name. It holds 4 reactions.
The model file names no subsystems; reactions are grouped by the subsystem or pathway that their identifiers have in BiGG, VMH, KEGG or MetaCyc, so a group may be only a fragment of its pathway.

- S-Adenosyl-L-methionine + (3aR,12cS)-8-hydroxy-6-methoxy-1,2,3a,12c-tetrahydro-7H-furo[3',2':4,5]furo[2,3-c]xanthen-7-one ⇌ S-Adenosyl-homocysteine + H+ + 8-O-methyldihydrosterigmatocystin in the cytosol. RXN-9501 (EC 2.1.1.110), no gene assigned.
- 2 NADPH + 2 O2 + 2 H+ + 8-O-methyldihydrosterigmatocystin → H2O + 2 NADP + CO2 + Methanol + Aflatoxin B2 in the cytosol. RXN-9502, no gene assigned.
- 2 O2 + 2 Red-NADPH-Hemoprotein-Reductases + 8-O-methyldihydrosterigmatocystin ⇌ H2O + CO2 + 2 H+ + Methanol + 2 Flavin + Aflatoxin B2 in the cytosol. rxn45711_c, no gene assigned.
- 2 NADPH + 2 O2 + 2 H+ + 8-O-methyldihydrosterigmatocystin → H2O + 2 NADP + CO2 + Methanol + Aflatoxin B2 in the cytosol. RXN-9502, no gene assigned.